Lactobacillus animalis KCTC 3501 = DSM 20602 (Tjmoutinho/Lactobacillus): D-Glutamine and D-glutamate metabolism
Organism: Ligilactobacillus animalis KCTC 3501 = DSM 20602
3 reactions and 3 genes.
The model file names no subsystems; reactions are grouped by the subsystem or pathway that their identifiers have in BiGG, VMH, KEGG or MetaCyc, so a group may be only a fragment of its pathway.

1. glutamate racemase, EC 5.1.1.3
   L-Glutamate <-> D-Glutamate  (cytosol)
   Genes: 930942_._11_._peg_._171 or 930942_._11_._peg_._221

2. UDP-N-acetylmuramoyl-L-alanine:D-glutamate ligase(ADP-forming), EC 6.3.2.9
   ATP + D-Glutamate + UDP-N-acetylmuramoyl-L-alanine -> ADP + Phosphate + H+ + UDP-N-acetylmuramoyl-L-alanyl-D-glutamate  (cytosol)
   Genes: 930942_._11_._peg_._1390

3. UDP-N-acetylmuramate:L-alanine ligase (ADP-forming), EC 6.3.2.8
   ATP + L-Alanine + UDP-MurNAc -> ADP + Phosphate + H+ + UDP-N-acetylmuramoyl-L-alanine  (cytosol)